Path2Models BMID000000141472: Xylene degradation
Organism: Listeria monocytogenes serotype 4a (strain HCC23)
5 reactions and 4 genes.
The model assigns no subsystems; reactions are grouped by the KEGG pathway of their KEGG reaction, so a group may be only a fragment of its pathway. Arrows are two-way because the pipeline did not curate directions.

reaction | equation | compartment | EC | gene rule | PMID
acetaldehyde:NAD+ oxidoreductase (CoA-acetylating) | H(+) + NADH(2-) + acetyl-CoA(4-) <-> CoA + acetaldehyde + NAD(+) | intracellular | 1.2.1.10 | LMHCC_0928 or MetaCyc_GIW4_1505_MONOMER | -
propanal:NAD+ oxidoreductase (CoA-acylating) | H(+) + NADH(2-) + propionyl-CoA(4-) <-> CoA + NAD(+) + propanal | intracellular | 1.2.1.10, 1.2.1.27 | LMHCC_1486 | -
R05298 | pyruvate + propanal <-> 4-hydroxy-2-oxohexanoate | intracellular | 4.1.3.-, 4.1.3.39 | - | -
R05297 | 2-Hydroxy-cis-hex-2,4-dienoate + H2O <-> 4-hydroxy-2-oxohexanoate | intracellular | 4.2.1.132, 4.2.1.80 | - | -
2-Hydroxy-5-methyl-cis,cis-muconate 2-Oxo-5-methyl-cis-muconate isomerase | 2-Hydroxy-5-methyl-cis,cis-muconate <-> 5-methyl-2-oxo-3-hexene-1,6-dioate | intracellular | 5.3.2.- | LMHCC_0032 | -

Genes: LMHCC_0928, MetaCyc_GIW4_1505_MONOMER, LMHCC_1486, LMHCC_0032